Pathway: Carbon metabolism - Priestia sp. MF3
KEGG pathway prie01200
Organism: Priestia sp. MF3 (Prokaryotes > Bacteria > Bacilli > Priestia)
Derived from the reference map by orthology, which does not show that the pathway is active here.
Only part of this genome's gene assignments is listed here.
Class: Pathway map

Formaldehyde assimilation, ribulose monophosphate pathway (module M00345, complete in this genome):
1. D-Ribulose 5-phosphate + Formaldehyde <=> D-arabino-Hex-3-ulose 6-phosphate (R05338, EC 4.1.2.43). Catalysed by 3-hexulose-6-phosphate synthase: hxlA (ACN5XJ_04570), hxlA (ACN5XJ_07800), hxlA (ACN5XJ_14920).
2. D-arabino-Hex-3-ulose 6-phosphate <=> D-Fructose 6-phosphate (R05339, EC 5.3.1.27). Catalysed by 6-phospho-3-hexuloisomerase: hxlB (ACN5XJ_04565), hxlB (ACN5XJ_14915).
3. D-Fructose 6-phosphate => D-Fructose 1,6-bisphosphate. ATP + D-Fructose 6-phosphate <=> ADP + D-Fructose 1,6-bisphosphate (R00756, EC 2.7.1.11). Catalysed by 6-phosphofructokinase 1: pfkA (ACN5XJ_08280), pfkA (ACN5XJ_19785).
4. D-Fructose 1,6-bisphosphate <=> D-Glyceraldehyde 3-phosphate. Reaction R01068.

Cysteine biosynthesis, serine => cysteine (module M00021, complete in this genome):
1. L-Serine => O-Acetyl-L-serine. L-Serine + Acetyl-CoA <=> O-Acetyl-L-serine + CoA (R00586, EC 2.3.1.30). Catalysed by serine O-acetyltransferase: cysE (ACN5XJ_00565).
2. O-Acetyl-L-serine + Hydrogen sulfide => L-Cysteine. O-Acetyl-L-serine + Hydrogen sulfide <=> L-Cysteine + Acetate (R00897, EC 2.5.1.47). Catalysed by cysteine synthase: cysK (ACN5XJ_00465), cysK (ACN5XJ_24070).

Citrate cycle, first carbon oxidation, oxaloacetate => 2-oxoglutarate (module M00010, complete in this genome):
1. Oxaloacetate + Acetyl-CoA <=> Citrate. Citrate + CoA <=> Acetyl-CoA + H2O + Oxaloacetate (R00351, EC 2.3.3.5). Catalysed by 2-methylcitrate synthase: citZ (ACN5XJ_23720).
2. Citrate => Isocitrate. Reaction R01325 then R01900 or R01324.
3. Isocitrate => 2-Oxoglutarate. Isocitrate + NADP+ <=> Oxalosuccinate + NADPH + H+ (R01899, EC 1.1.1.42). Catalysed by isocitrate dehydrogenase: icd (ACN5XJ_23715). Then: Oxalosuccinate <=> 2-Oxoglutarate + CO2 (R00268, EC 1.1.1.42). Catalysed by isocitrate dehydrogenase: icd. Alternatively: Isocitrate + NADP+ <=> 2-Oxoglutarate + CO2 + NADPH + H+ (R00267, EC 1.1.1.42). Catalysed by isocitrate dehydrogenase: icd.

Glycine cleavage system (module M00621, partly present):
1. Glycine + Lipoylprotein => [Protein]-S8-aminomethyldihydrolipoyllysine + CO2. Reaction R03425.
2. [Protein]-S8-aminomethyldihydrolipoyllysine + Tetrahydrofolate <=> Dihydrolipoylprotein + 5,10-Methylenetetrahydrofolate + Ammonia (R04125, EC 2.1.2.10). Catalysed by glycine cleavage system T protein (aminomethyltransferase): gcvT (ACN5XJ_22285).
3. Dihydrolipoylprotein => Lipoylprotein. Dihydrolipoylprotein + NAD+ <=> Lipoylprotein + NADH + H+ (R03815, EC 1.8.1.4). Catalysed by dihydrolipoyl dehydrogenase: lpdA (ACN5XJ_06865), lpdA (ACN5XJ_09410), lpdA (ACN5XJ_22055).
4. From the substrate of step 2: Glycine + Tetrahydrofolate => Ammonia + 5,10-Methylenetetrahydrofolate. Glycine + Tetrahydrofolate + NAD+ <=> 5,10-Methylenetetrahydrofolate + Ammonia + CO2 + NADH + H+ (R01221, EC 1.4.1.27). Catalysed by dihydrolipoyl dehydrogenase: lpdA; glycine cleavage system T protein (aminomethyltransferase): gcvT.

Further reactions:
- Acetyl-CoA => Malonyl-CoA. ATP + Acetyl-CoA + HCO3- <=> ADP + Orthophosphate + Malonyl-CoA (R00742, EC 6.4.1.2). Catalysed by acetyl-CoA carboxylase carboxyl transferase subunit beta: accD (ACN5XJ_23750).
- Succinate <=> Fumarate. Quinone + Succinate <=> Hydroquinone + Fumarate (R02164, EC 1.3.5.1). Catalysed by succinate dehydrogenase iron-sulfur subunit: sdhB (ACN5XJ_23485).
- Fumarate <=> (S)-Malate. (S)-Malate <=> Fumarate + H2O (R01082, EC 4.2.1.2). Catalysed by fumarate hydratase, class II: fumC (ACN5XJ_11560).
- Phosphoenolpyruvate => Oxaloacetate. Orthophosphate + Oxaloacetate <=> H2O + Phosphoenolpyruvate + CO2 (R00345, EC 4.1.1.31). Catalysed by phosphoenolpyruvate carboxylase: ppc (ACN5XJ_04160).
- Succinate <=> Succinyl-CoA. ATP + Succinate + CoA <=> ADP + Orthophosphate + Succinyl-CoA (R00405, EC 6.2.1.5). Catalysed by succinyl-CoA synthetase alpha subunit: sucD (ACN5XJ_20865); succinyl-CoA synthetase beta subunit: sucC (ACN5XJ_20870).
- 3-Phospho-D-glyceroyl phosphate <=> D-Glyceraldehyde 3-phosphate. D-Glyceraldehyde 3-phosphate + Orthophosphate + NAD+ <=> 3-Phospho-D-glyceroyl phosphate + NADH + H+ (R01061, EC 1.2.1.12, 1.2.1.59). Catalysed by glyceraldehyde 3-phosphate dehydrogenase (phosphorylating): gap (ACN5XJ_25160); glyceraldehyde-3-phosphate dehydrogenase (NAD(P)+) (phosphorylating): ACN5XJ_23670.
- 3-Phospho-D-glyceroyl phosphate <=> D-Glyceraldehyde 3-phosphate. D-Glyceraldehyde 3-phosphate + Orthophosphate + NADP+ <=> 3-Phospho-D-glyceroyl phosphate + NADPH + H+ (R01063, EC 1.2.1.59). Catalysed by glyceraldehyde-3-phosphate dehydrogenase (NAD(P)+) (phosphorylating): ACN5XJ_23670.
- D-Glyceraldehyde 3-phosphate <=> Glycerone phosphate (R01015, EC 5.3.1.1). Catalysed by triosephosphate isomerase (TIM): tpiA (ACN5XJ_25150).
- D-Ribose 5-phosphate <=> D-Ribulose 5-phosphate (R01056, EC 5.3.1.6). Catalysed by ribose 5-phosphate isomerase A: rpiA (ACN5XJ_05190).
- Pyruvate => Oxaloacetate. ATP + Pyruvate + HCO3- <=> ADP + Orthophosphate + Oxaloacetate (R00344, EC 6.4.1.1). Catalysed by pyruvate carboxylase: pyc (ACN5XJ_06970).
- 3-Phospho-D-glycerate <=> 2-Phospho-D-glycerate. 2-Phospho-D-glycerate <=> 3-Phospho-D-glycerate (R01518, EC 5.4.2.11). Catalysed by 2,3-bisphosphoglycerate-dependent phosphoglycerate mutase: gpmA (ACN5XJ_02855).
- Acetyl phosphate <=> Acetyl-CoA. Acetyl-CoA + Orthophosphate <=> CoA + Acetyl phosphate (R00230, EC 2.3.1.8). Catalysed by phosphate acetyltransferase: pta (ACN5XJ_25915).
- Acetate => Acetyl-CoA. ATP + Acetate + CoA <=> AMP + Diphosphate + Acetyl-CoA (R00235, EC 6.2.1.1). Catalysed by acetyl-CoA synthetase: mbcS (ACN5XJ_12200), acsA (ACN5XJ_23930).
- 10-Formyltetrahydrofolate => 5,10-Methenyltetrahydrofolate. 5,10-Methenyltetrahydrofolate + H2O <=> 10-Formyltetrahydrofolate + H+ (R01655, EC 3.5.4.9). Catalysed by methylenetetrahydrofolate dehydrogenase (NADP+) / methenyltetrahydrofolate cyclohydrolase: folD (ACN5XJ_10395).
- 5,10-Methenyltetrahydrofolate => 5,10-Methylenetetrahydrofolate. 5,10-Methylenetetrahydrofolate + NADP+ <=> 5,10-Methenyltetrahydrofolate + NADPH (R01220, EC 1.5.1.5). Catalysed by methylenetetrahydrofolate dehydrogenase (NADP+) / methenyltetrahydrofolate cyclohydrolase: folD.
- 3-Phosphonooxypyruvate => O-Phospho-L-serine. O-Phospho-L-serine + 2-Oxoglutarate <=> 3-Phosphonooxypyruvate + L-Glutamate (R04173, EC 2.6.1.52). Catalysed by phosphoserine aminotransferase: serC (ACN5XJ_03020).
- Isocitrate => Glyoxylate. Isocitrate <=> Succinate + Glyoxylate (R00479, EC 4.1.3.1). Catalysed by isocitrate/methylisocitrate lyase: aceA (ACN5XJ_03265).
- Pyruvate => Acetyl-CoA. Pyruvate + CoA + NAD+ <=> Acetyl-CoA + CO2 + NADH + H+ (R00209, EC 1.2.1.104). Catalysed by dihydrolipoyl dehydrogenase: lpdA.
- 2-Oxoglutarate => Succinyl-CoA. 2-Oxoglutarate + CoA + NAD+ <=> Succinyl-CoA + CO2 + NADH + H+ (R08549, EC 1.2.1.105). Catalysed by 2-oxoglutarate dehydrogenase E1 component: sucA (ACN5XJ_14645); dihydrolipoyl dehydrogenase: lpdA; 2-oxoglutarate dehydrogenase E2 component (dihydrolipoamide succinyltransferase): odhB (ACN5XJ_14640).
- L-Serine => Ammonia + Pyruvate. L-Serine <=> Pyruvate + Ammonia (R00220, EC 4.3.1.19). Catalysed by threonine dehydratase: ilvA (ACN5XJ_20115).
- Links beta-D-Glucose and D-Glucono-1,5-lactone. beta-D-Glucose + NAD+ <=> D-Glucono-1,5-lactone + NADH + H+ (R01520, EC 1.1.1.47). Catalysed by glucose 1-dehydrogenase: gdh (ACN5XJ_04295), gdh (ACN5XJ_05340), gdh (ACN5XJ_16900).
- Links beta-D-Glucose and D-Glucono-1,5-lactone. beta-D-Glucose + NADP+ <=> D-Glucono-1,5-lactone + NADPH + H+ (R01521, EC 1.1.1.47). Catalysed by glucose 1-dehydrogenase: gdh.

Modules complete in this genome:
- Cysteine biosynthesis, serine => cysteine (M00021)
- Formaldehyde assimilation, ribulose monophosphate pathway (M00345)
- Citrate cycle, first carbon oxidation, oxaloacetate => 2-oxoglutarate (M00010)
- Citrate cycle, second carbon oxidation, 2-oxoglutarate => oxaloacetate (M00011)
- Glyoxylate cycle (M00012)
- Pentose phosphate pathway, non-oxidative phase, fructose-6P => ribose-5P (M00007)
- Phosphate acetyltransferase-acetate kinase pathway, acetyl-CoA => acetate (M00579)
- Pentose phosphate pathway, archaea, fructose-6P => ribose-5P (M00580)
